Pathway: Exopolysaccharide biosynthesis - Lactococcus sp. KTH0-1S
KEGG pathway lakt00543
Organism: Lactococcus sp. KTH0-1S (Prokaryotes > Bacteria > Bacilli > Lactococcus)
Derived from the reference map by orthology, which does not show that the pathway is active here.
Only part of this genome's gene assignments is listed here.
Class: Metabolism > Glycan biosynthesis and metabolism

Genes
  epsC (ACRYLU_09185): serine O-acetyltransferase [K00640; EC 2.3.1.30]
